Pathway: Novobiocin biosynthesis - Salmonella enterica subsp. enterica serovar 4,[5],12:i:- 08-1736
KEGG pathway seen00401
Organism: Salmonella enterica subsp. enterica serovar 4,[5],12:i:- 08-1736 (Prokaryotes > Bacteria > Enterobacteria > Salmonella)
The steps and any description are KEGG's general ones. This genome's genes are matched to them by orthology.
Class: Metabolism > Biosynthesis of other secondary metabolites

Reactions
- L-Tyrosine <=> 3-(4-Hydroxyphenyl)pyruvate. L-Tyrosine + 2-Oxoglutarate <=> 3-(4-Hydroxyphenyl)pyruvate + L-Glutamate (R00734, EC 2.6.1.1, 2.6.1.57, 2.6.1.9). Catalysed by aspartate aminotransferase: SE451236_10825; histidinol-phosphate aminotransferase: SE451236_16575; aromatic-amino-acid transaminase: SE451236_04275.
- Prephenate => 3-(4-Hydroxyphenyl)pyruvate. Prephenate + NAD+ <=> 3-(4-Hydroxyphenyl)pyruvate + CO2 + NADH + H+ (R01728, EC 1.3.1.12). Catalysed by chorismate mutase / prephenate dehydrogenase: tyrA (SE451236_19585).

Compounds on the reference map, across all species
L-Tyrosine; L-Proline; Prephenate; 3-(4-Hydroxyphenyl)pyruvate; Coumermycin A1; Novobiocin; Clorobiocin; 3-Dimethylallyl-4-hydroxyphenylpyruvate; 3-Dimethylallyl-4-hydroxymandelic acid; 3-Dimethylallyl-4-hydroxybenzoate; 3-Dimethylallyl-4-hydroxybenzaldehyde; 3-Dimethylallyl-beta-hydroxy-L-tyrosyl-[pcp]; L-Tyrosyl-[pcp]; beta-Hydroxy-L-tyrosyl-[pcp]; beta-Keto-L-tyrosyl-[pcp]; 2-Hydroxy-beta-keto-L-tyrosyl-[pcp]; 3-Amino-4,7-dihydroxycoumarin; 3-Amino-4,7-dihydroxy-8-chlorocoumarin; L-Prolyl-[pcp]; Chlorobiocic acid; Novclobiocin 105; Novclobiocin 104; Novobiocic acid; Demethyldecarbamoylnovobiocin; Decarbamoylnovobiocin; 3-Methylpyrrole-2,4-dicarboxylic acid; Coumermic acid; Coumermycin D; dTDP-5-dimethyl-L-lyxose; Pyrrole-2-carbonyl-[pcp]; 8-Demethylnovobiocic acid; 5-[[(4,7-Dihydroxy-2-oxo-2H-1-benzopyran-3-yl)amino]carbonyl]-4-methyl-1H-pyrrole-3-carboxylate

Related pathways
- Arginine and proline metabolism; Phenylalanine, tyrosine and tryptophan biosynthesis; Polyketide sugar unit biosynthesis
